Lactobacillus fermentum strain 39 (Tjmoutinho/Lactobacillus): Terpenoid backbone biosynthesis
Organism: Limosilactobacillus fermentum
9 reactions and 7 genes.
The model file names no subsystems; reactions are grouped by the subsystem or pathway that their identifiers have in BiGG, VMH, KEGG or MetaCyc, so a group may be only a fragment of its pathway.

reaction | equation | compartment | EC | gene rule | PMID
ATP:(R)-mevalonate 5-phosphotransferase | ATP + Mevalonic acid <=> ADP + H+ + 5-phosphomevalonate | cytosol | 2.7.1.36 | 1613__SBML_DOT-SBML_DOT__peg_._1202 | -
ATP:(R)-5-phosphomevalonate phosphotransferase | ATP + H+ + 5-phosphomevalonate <=> ADP + 5-diphosphomevalonate | cytosol | 2.7.4.2 | 1613__SBML_DOT-SBML_DOT__peg_._1204 | -
ATP:(R)-5-diphosphomevalonate carboxy-lyase (adding ATP; isopentenyl-diphosphate-forming) | ATP + 5-diphosphomevalonate => ADP + Phosphate + CO2 + Isopentenyldiphosphate | cytosol | 4.1.1.33 | 1613__SBML_DOT-SBML_DOT__peg_._1203 | -
Isopentenyl-diphosphate delta3-delta2-isomerase | Isopentenyldiphosphate <=> DMAPP | cytosol | 5.3.3.2 | 1613__SBML_DOT-SBML_DOT__peg_._1205 | -
Dimethylallyl-diphosphate:isopentenyl-diphosphate | Isopentenyldiphosphate + DMAPP => PPi + H+ + Geranyldiphosphate | cytosol | 2.5.1.1 | 1613__SBML_DOT-SBML_DOT__peg_._1637 | -
Geranyl-diphosphate:isopentenyl-diphosphate geranyltrans-transferase | Isopentenyldiphosphate + Geranyldiphosphate => PPi + H+ + Farnesyldiphosphate | cytosol | 2.5.1.10 | 1613__SBML_DOT-SBML_DOT__peg_._1637 or 1613__SBML_DOT-SBML_DOT__peg_._1637 | -
Undecaprenyl diphosphate synthase | 8 Isopentenyldiphosphate + Farnesyldiphosphate <=> 8 PPi + 8 H+ + Bactoprenyl diphosphate | cytosol | 2.5.1.31 | 1613__SBML_DOT-SBML_DOT__peg_._1886 | -
(2E,6E)-farnesyl-diphosphate:isopentenyl-diphosphate farnesyltranstransferase (adding 3 isopentenyl units) | 3 Isopentenyldiphosphate + Farnesyldiphosphate => 3 PPi + 3 H+ + all-trans-Hexaprenyl diphosphate | cytosol | 2.5.1.83 | - | -
(R)-Mevalonate:NAD+ oxidoreductase (CoA-acetylating) | 2 NAD + CoA + Mevalonic acid <=> 2 NADH + 2 H+ + HMG-CoA | cytosol | 1.1.1.88 | 1613__SBML_DOT-SBML_DOT__peg_._809 | -

Genes: 1613__SBML_DOT-SBML_DOT__peg_._1205, 1613__SBML_DOT-SBML_DOT__peg_._1203, 1613__SBML_DOT-SBML_DOT__peg_._1202, 1613__SBML_DOT-SBML_DOT__peg_._809, 1613__SBML_DOT-SBML_DOT__peg_._1637, 1613__SBML_DOT-SBML_DOT__peg_._1204, 1613__SBML_DOT-SBML_DOT__peg_._1886